One subsystem of KBase model GCF_001411495.1, a genome-scale metabolic model of Burkholderia cepacia ATCC 25416: 19 reactions and 44 genes.
The model file names no subsystems; reactions are grouped by the subsystem or pathway that their identifiers have in BiGG, VMH, KEGG or MetaCyc, so a group may be only a fragment of its pathway.

1. D-Glyceraldehyde-3-phosphate:NAD+ oxidoreductase(phosphorylating), EC 1.2.1.12, 1.2.1.59
   NAD + Phosphate + Glyceraldehyde3-phosphate <=> NADH + H+ + 1,3-Bisphospho-D-glycerate  (cytosol)
   Genes: APZ15_RS06760

2. ATP:3-phospho-D-glycerate 1-phosphotransferase, EC 2.7.2.3
   ATP + 3-Phosphoglycerate <=> ADP + 1,3-Bisphospho-D-glycerate  (cytosol)
   Genes: APZ15_RS01040

3. 3-Phospho-D-glyceroyl phosphate phosphohydrolase, EC 3.6.1.7
   H2O + 1,3-Bisphospho-D-glycerate => Phosphate + H+ + 3-Phosphoglycerate  (cytosol)
   Genes: APZ15_RS24190

4. 2-Phospho-D-glycerate 2,3-phosphomutase, EC 5.4.2.1, 5.4.2.11, 5.4.2.12
   2-Phospho-D-glycerate <=> 3-Phosphoglycerate  (cytosol)
   Genes: APZ15_RS02165

5. GTP:oxaloacetate carboxy-lyase (adding GTP;phosphoenolpyruvate-forming), EC 4.1.1.32
   Oxaloacetate + GTP => CO2 + GDP + Phosphoenolpyruvate  (cytosol)
   Genes: APZ15_RS31380

6. ATP:pyruvate 2-O-phosphotransferase, EC 2.7.1.40
   ATP + Pyruvate <=> ADP + Phosphoenolpyruvate + H+  (cytosol)
   Genes: APZ15_RS01035

7. 2-phospho-D-glycerate hydro-lyase (phosphoenolpyruvate-forming), EC 4.2.1.11
   2-Phospho-D-glycerate <=> H2O + Phosphoenolpyruvate  (cytosol)
   Genes: APZ15_RS26525 and APZ15_RS15780

8. (S)-Lactate:NAD+ oxidoreductase, EC 1.1.1.27
   NAD + L-Lactate <=> NADH + Pyruvate + H+  (cytosol)
   Genes: APZ15_RS13240 and APZ15_RS29795

9. pyruvate:thiamin diphosphate acetaldehydetransferase (decarboxylating), EC 1.2.4.1, 2.2.1.6, 4.1.1.1
   Pyruvate + TPP + H+ => CO2 + 2-Hydroxyethyl-ThPP  (cytosol)
   Genes: (APZ15_RS16660 and APZ15_RS16655) or (APZ15_RS15925 and APZ15_RS26395 and APZ15_RS37895 and APZ15_RS29220) or APZ15_RS29230

10. 2-(alpha-Hydroxyethyl)thiamine diphosphate:lipoamide, EC 1.2.4.1
   Lipoamide + 2-Hydroxyethyl-ThPP <=> TPP + S-Acetyldihydrolipoamide  (cytosol)
   Genes: (APZ15_RS15925 and APZ15_RS26395 and APZ15_RS37895 and APZ15_RS29220) or APZ15_RS29230

11. acetyl-CoA:enzyme N6-(dihydrolipoyl)lysine S-acetyltransferase, EC 2.3.1.12
   Acetyl-CoA + Dihydrolipoamide <=> CoA + S-Acetyldihydrolipoamide  (cytosol)
   Genes: APZ15_RS15920 or APZ15_RS14140

12. D-glyceraldehyde-3-phosphate aldose-ketose-isomerase, EC 5.3.1.1
   Glyceraldehyde3-phosphate <=> Glycerone-phosphate  (cytosol)
   Genes: APZ15_RS16595

13. ATP:beta-D-glucose 6-phosphotransferase, EC 2.7.1.1, 2.7.1.2
   ATP + beta-D-Glucose <=> ADP + H+ + beta-D-Glucose 6-phosphate  (cytosol)
   Genes: APZ15_RS08490

14. beta-D-Glucose 6-phosphate ketol-isomerase, EC 5.3.1.9
   beta-D-Glucose 6-phosphate <=> D-fructose-6-phosphate  (cytosol)
   Genes: APZ15_RS14530

15. alpha-D-Glucose 6-phosphate ketol-isomerase, EC 5.1.3.15, 5.3.1.9
   D-glucose-6-phosphate <=> beta-D-Glucose 6-phosphate  (cytosol)
   Genes: APZ15_RS14530

16. Ethanol:NAD+ oxidoreductase, EC 1.1.1.1, 1.1.1.71
   NAD + Ethanol <=> NADH + H+ + Acetaldehyde  (cytosol)
   Genes: APZ15_RS31450 and APZ15_RS03435 and APZ15_RS19175 and APZ15_RS21640 and APZ15_RS12380 and APZ15_RS32720

17. Acetaldehyde:NAD+ oxidoreductase, EC 1.2.1.3, 1.2.1.5
   H2O + NAD + Acetaldehyde => NADH + Acetate + 2 H+  (cytosol)
   Genes: APZ15_RS17385 and APZ15_RS33100 and APZ15_RS34880 and APZ15_RS34010 and APZ15_RS23675 and APZ15_RS23275 and APZ15_RS25170 and APZ15_RS03270 and APZ15_RS38300 and APZ15_RS04605 and APZ15_RS27040

18. Acetate:CoA ligase (AMP-forming), EC 6.2.1.1
   ATP + CoA + Acetate <=> PPi + AMP + Acetyl-CoA + H+  (cytosol)
   Genes: APZ15_RS28140 and APZ15_RS16275 and APZ15_RS10295 and APZ15_RS22245

19. alpha-D-Glucose 1-phosphate 1,6-phosphomutase, EC 5.4.2.2, 5.4.2.5
   Glucose-1-phosphate <=> D-glucose-6-phosphate  (cytosol)
   Genes: APZ15_RS08165

Genes: APZ15_RS15925, APZ15_RS26395, APZ15_RS37895, APZ15_RS29220, APZ15_RS29230, APZ15_RS01035, APZ15_RS06760, APZ15_RS17385, APZ15_RS33100, APZ15_RS34880, APZ15_RS34010, APZ15_RS23675, APZ15_RS23275, APZ15_RS25170, APZ15_RS03270, APZ15_RS38300, APZ15_RS04605, APZ15_RS27040, APZ15_RS31380, APZ15_RS14530, APZ15_RS13240, APZ15_RS29795, APZ15_RS16595, APZ15_RS15920, APZ15_RS14140, APZ15_RS08490, APZ15_RS01040, APZ15_RS02165, APZ15_RS24190, APZ15_RS31450, APZ15_RS03435, APZ15_RS19175, APZ15_RS21640, APZ15_RS12380, APZ15_RS32720, APZ15_RS16660, APZ15_RS16655, APZ15_RS26525, APZ15_RS15780, APZ15_RS28140, APZ15_RS16275, APZ15_RS10295, APZ15_RS22245, APZ15_RS08165

Subsystem: Glycolysis / Gluconeogenesis